# Ascorbate and aldarate metabolism - Paraburkholderia phytofirmans OLGA172
KEGG pathway buz00053
Organism: Paraburkholderia phytofirmans OLGA172 (Prokaryotes > Bacteria > Betaproteobacteria > Paraburkholderia)
Projected from a reference pathway through KEGG orthologs, so not all of it need apply to this organism.
Class: Metabolism > Carbohydrate metabolism

## Reactions
  UDP-glucose => UDP-glucuronate. UDP-glucose + H2O + 2 NAD+ <=> UDP-glucuronate + 2 NADH + 2 H+ (R00286, EC 1.1.1.22). Catalysed by UDPglucose 6-dehydrogenase: AYM40_15110, AYM40_10845.
  L-Gulonate <=> L-Gulono-1,4-lactone. L-Gulono-1,4-lactone + H2O <=> L-Gulonate (R02933, EC 3.1.1.17). Catalysed by gluconolactonase: AYM40_23365.
  L-Galactose => L-Galactono-1,4-lactone. L-Galactose + NAD+ <=> L-Galactono-1,4-lactone + NADH + H+ (R07675, EC 1.1.1.122). Catalysed by D-threo-aldose 1-dehydrogenase: AYM40_26675, AYM40_21860.
  D-Glucuronolactone <=> D-Glucarate. D-Glucuronolactone + NAD+ + 2 H2O <=> D-Glucarate + NADH + H+ (R02957, EC 1.2.1.3). Catalysed by aldehyde dehydrogenase (NAD+): AYM40_04090, AYM40_06095, AYM40_32075, AYM40_33370, AYM40_29080.
  D-Glucarate <=> 5-Dehydro-4-deoxy-D-glucarate. D-Glucarate <=> 5-Dehydro-4-deoxy-D-glucarate + H2O (R02752, EC 4.2.1.40). Catalysed by glucarate dehydratase: gudD (AYM40_22735).
  5-Dehydro-4-deoxy-D-glucarate <=> 2,5-Dioxopentanoate. 5-Dehydro-4-deoxy-D-glucarate <=> 2,5-Dioxopentanoate + H2O + CO2 (R02279, EC 4.2.1.41). Catalysed by 5-dehydro-4-deoxyglucarate dehydratase: AYM40_24445.
  2,5-Dioxopentanoate <=> 2-Oxoglutarate. 2,5-Dioxopentanoate + NADP+ + H2O <=> 2-Oxoglutarate + NADPH + H+ (R00264, EC 1.2.1.26, 1.2.1.3). Catalysed by aldehyde dehydrogenase (NAD+): AYM40_04090, AYM40_06095, AYM40_32075, AYM40_33370, AYM40_29080; 2,5-dioxopentanoate dehydrogenase: AYM40_24430.
  5-Dehydro-4-deoxy-D-glucarate <=> 2-Hydroxy-3-oxopropanoate + Pyruvate. 5-Dehydro-4-deoxy-D-glucarate <=> Pyruvate + 2-Hydroxy-3-oxopropanoate (R02754, EC 4.1.2.20). Catalysed by 2-dehydro-3-deoxyglucarate aldolase: AYM40_00340, AYM40_24425.
  2-Hydroxy-3-oxopropanoate + Pyruvate <=> 2-Dehydro-3-deoxy-D-glucarate (R03277, EC 4.1.2.20). Catalysed by 2-dehydro-3-deoxyglucarate aldolase: AYM40_00340, AYM40_24425.
  D-Glucarate <=> 2-Dehydro-3-deoxy-D-glucarate. D-Glucarate <=> 2-Dehydro-3-deoxy-D-glucarate + H2O (R08056, EC 4.2.1.40). Catalysed by glucarate dehydratase: gudD.
  D-Galacturonate => D-Galactaro-1,5-lactone. D-Galacturonate + NAD+ <=> D-Galactaro-1,5-lactone + NADH + H+ (R10841, EC 1.1.1.203). Catalysed by uronate dehydrogenase: AYM40_24410, AYM40_24455.
  D-Galactaro-1,5-lactone <=> D-Galactaro-1,4-lactone (R10846, EC 5.4.1.4). Catalysed by D-galactarolactone isomerase: AYM40_21280.
  D-Galactarate <=> 5-Dehydro-4-deoxy-D-glucarate. D-Galactarate <=> 5-Dehydro-4-deoxy-D-glucarate + H2O (R05608, EC 4.2.1.42). Catalysed by galactarate dehydratase: garD (AYM40_24450).
